AGORA2 Escherichia coli KTE212: Methane metabolism
Organism: Escherichia coli KTE212
5 reactions and 6 genes.

reaction | equation | compartment | EC | gene rule | PMID
6P3HXI: 6-phospho-3-hexuloisomerase | D-arabino-6-Phospho-hex-3-ulose <-> D-Fructose 6-phosphate | cytosol | 5.3.1.27 | A15Y_RS03735 or WP_001149581.1 | -
FALDGAT: alpha,beta-Dihydroxyethyl-TPP:formaldehyde glycolaldehydetransferase | alpha,beta-Dihydroxyethyl-ThDP + formaldehyde <-> glycerone + proton + Thiamine diphosphate | cytosol | - | WP_000006806.1 | -
X5PGAT: D-Xylulose-5-phosphate:formaldehyde glycolaldehydetransferase | formaldehyde + D-xylulose 5-phosphate(2-) <-> glycerone + Glyceraldehyde 3-phosphate | cytosol | - | WP_000006806.1 | -
FALDH2: formaldehyde dehydrogenase | hydroxymethylglutathione + Nicotinamide adenine dinucleotide <-> S-formylglutathionate(1-) + proton + Nicotinamide adenine dinucleotide - reduced | cytosol | 1.1.1, 1.1.1.284 | WP_000842100.1 or A15Y_RS19525 | -
SHMGTyOX: S-(hydroxymethyl)glutathione:NADP+ oxidoreductase | S-(hydroxymethyl)glutathione(1-) + Nicotinamide adenine dinucleotide phosphate <-> S-formylglutathionate(1-) + proton + Nicotinamide adenine dinucleotide phosphate - reduced | cytosol | 1.1.1.284 | WP_001515020.1 or (WP_000842100.1 or A15Y_RS19525) | -

Genes: A15Y_RS03735, WP_001149581.1, WP_000006806.1, WP_000842100.1, A15Y_RS19525, WP_001515020.1